# Cardiolipin Biosynthesis CL(10:0/15:0/i-24:0/a-25:0) (SMP0178126)

Organism: Homo sapiens
Category: Metabolite Pathway / Metabolic

## Summary
Cardiolipin (CL) is an important component of the inner mitochondrial membrane where it constitutes about 20% of the total lipid composition. It is essential for the optimal function of numerous enzymes that are involved in mitochondrial energy metabolism (Wikipedia). Cardiolipin biosynthesis occurs mainly in the mitochondria, but there also exists an alternative synthesis route for CDP-diacylglycerol that takes place in the endoplasmic reticulum. This second route may supplement this pathway. All membrane-localized enzymes are coloured dark green in the image. First, dihydroxyacetone phosphate (or glycerone phosphate) from glycolysis is used by the cytosolic enzyme glycerol-3-phosphate dehydrogenase [NAD(+)] to synthesize sn-glycerol 3-phosphate. Second, the mitochondrial outer membrane enzyme glycerol-3-phosphate acyltransferase esterifies an acyl-group to the sn-1 position of sn-glycerol 3-phosphate to form 1-acyl-sn-glycerol 3-phosphate (lysophosphatidic acid or LPA). Third, the enzyme 1-acyl-sn-glycerol-3-phosphate acyltransferase converts LPA into phosphatidic acid (PA or 1,2-diacyl-sn-glycerol 3-phosphate) by esterifying an acyl-group to the sn-2 position of the glycerol backbone. PA is then transferred to the inner mitochondrial membrane to continue cardiolipin synthesis. Fourth, magnesium-dependent phosphatidate cytidylyltransferase catalyzes the conversion of PA into CDP-diacylglycerol. Fifth, CDP-diacylglycerol--glycerol-3-phosphate 3-phosphatidyltransferase synthesizes phosphatidylglycerophosphate (PGP). Sixth, phosphatidylglycerophosphatase and protein-tyrosine phosphatase dephosphorylates PGP to form phosphatidylglycerol (PG). Last, cardiolipin synthase catalyzes the synthesis of cardiolipin by transferring a phosphatidyl group from a second CDP-diacylglycerol to PG. It requires a divalent metal cation cofactor.

## References
PMID 16678169, PMID 21173190, PMID 22409430, PMID 18238778, PMID 24549054, PMID 7772607, PMID 14702039, PMID 17974005